Generated by homology with MetaCyc database (JunGeng/Microbiota-D3): 5-aminoimidazole ribonucleotide biosynthesis II
Organism: Enterococcus faecalis V583
3 reactions and 3 genes.

- 5-phospho-beta-D-ribosylamine + ATP + glycine => N1-(5-phospho-beta-D-ribosyl)glycinamide + ADP + H+ + phosphate in the system. phosphoribosylaminemdashglycine ligase;phosphoribosylglycinamidine synthetase;phosphoribosylglycinamide ligase (EC 6.3.4.13), encoded by NP_815478.1 or NP_815481.1.
- 2-(formamido)-N1-(5-phospho-beta-D-ribosyl)acetamidine + ATP => 5-amino-1-(5-phospho-beta-D-ribosyl)imidazole + ADP + H+ + phosphate in the system. phosphoribosylformylglycinamidine cyclo-ligase;phosphoribosylformylglycinamide cyclo-ligase;phosphoribosylaminoimidazole synthetase (EC 6.3.3.1), encoded by NP_815481.1.
- 5-phospho-beta-D-ribosylamine + L-glutamate + diphosphate <=> L-glutamine + 5-phospho-alpha-D-ribose 1-diphosphate + H2O in the system. amidophosphoribosyltransferase;phosphoribosylpyrophosphate amidotransferase (EC 2.4.2.14), encoded by NP_815482.1.